# Lipoic acid metabolism - Colwellia sp. PAMC 20917
KEGG pathway coz00785
Organism: Colwellia sp. PAMC 20917 (Prokaryotes > Bacteria > other Gammaproteobacteria > Colwellia)
The steps and any description are KEGG's general ones. This genome's genes are matched to them by orthology.
Class: Metabolism > Metabolism of cofactors and vitamins

## Pyruvate oxidation, pyruvate => acetyl-CoA (module M00307, complete in this genome)
Step 1: Pyruvate + Thiamin diphosphate => 2-(alpha-Hydroxyethyl)thiamine diphosphate. Pyruvate + Thiamin diphosphate <=> 2-(alpha-Hydroxyethyl)thiamine diphosphate + CO2 (R00014, EC 1.2.4.1). Catalysed by pyruvate dehydrogenase E1 component: aceE (A3Q34_13380).
Step 2: 2-(alpha-Hydroxyethyl)thiamine diphosphate + Enzyme N6-(lipoyl)lysine <=> [Dihydrolipoyllysine-residue acetyltransferase] S-acetyldihydrolipoyllysine + Thiamin diphosphate (R03270, EC 1.2.4.1). Catalysed by pyruvate dehydrogenase E1 component: aceE.
Step 3: [Dihydrolipoyllysine-residue acetyltransferase] S-acetyldihydrolipoyllysine => Acetyl-CoA + Enzyme N6-(dihydrolipoyl)lysine. Acetyl-CoA + Enzyme N6-(dihydrolipoyl)lysine <=> CoA + [Dihydrolipoyllysine-residue acetyltransferase] S-acetyldihydrolipoyllysine (R02569, EC 2.3.1.12). Catalysed by pyruvate dehydrogenase E2 component (dihydrolipoyllysine-residue acetyltransferase): A3Q34_13385.
Alternative to steps 1-3: Pyruvate => Acetyl-CoA. Pyruvate + CoA + NAD+ <=> Acetyl-CoA + CO2 + NADH + H+ (R00209, EC 1.2.1.104). Catalysed by pyruvate dehydrogenase E1 component: aceE; dihydrolipoyl dehydrogenase: A3Q34_13390; pyruvate dehydrogenase E2 component (dihydrolipoyllysine-residue acetyltransferase): A3Q34_13385.
Step 4: Enzyme N6-(dihydrolipoyl)lysine <=> Enzyme N6-(lipoyl)lysine. Enzyme N6-(dihydrolipoyl)lysine + NAD+ <=> Enzyme N6-(lipoyl)lysine + NADH + H+ (R07618, EC 1.8.1.4). Catalysed by dihydrolipoyl dehydrogenase: A3Q34_13390.

## Lipoic acid biosynthesis, plants and bacteria, octanoyl-ACP => dihydrolipoyl-E2/H (module M00881, complete in this genome)
Step 1: Octanoyl-[acp] => [Lipoyl-carrier protein E2]-N6-octanoyl-L-lysine. Octanoyl-[acp] + Lipoyl-carrier protein E2 <=> [Lipoyl-carrier protein E2]-N6-octanoyl-L-lysine + Acyl-carrier protein (R12427, EC 2.3.1.181). Catalysed by lipoyl(octanoyl) transferase: A3Q34_15100.
Step 2: [Lipoyl-carrier protein E2]-N6-octanoyl-L-lysine => Enzyme N6-(dihydrolipoyl)lysine. [Lipoyl-carrier protein E2]-N6-octanoyl-L-lysine + [Fe-S] cluster scaffold protein carrying a [4Fe-4S]2+ cluster + 2 S-Adenosyl-L-methionine + 2 Reduced [2Fe-2S] ferredoxin + 8 H+ <=> Enzyme N6-(dihydrolipoyl)lysine + [Fe-S] cluster scaffold protein + 2 Hydrogen sulfide + 4 Fe2+ + 2 L-Methionine + 2 5'-Deoxyadenosine + 2 Oxidized [2Fe-2S] ferredoxin (R12423, EC 2.8.1.8). Catalysed by lipoyl synthase: A3Q34_15095.
Step 3: From the substrate of step 1: Octanoyl-[acp] => [Glycine cleavage system H]-N6-octanoyl-L-lysine. Octanoyl-[acp] + Glycine cleavage system H <=> [Glycine cleavage system H]-N6-octanoyl-L-lysine + Acyl-carrier protein (R12428, EC 2.3.1.181). Catalysed by lipoyl(octanoyl) transferase: A3Q34_15100.
Step 4: [Glycine cleavage system H]-N6-octanoyl-L-lysine => Dihydrolipoylprotein. [Glycine cleavage system H]-N6-octanoyl-L-lysine + [Fe-S] cluster scaffold protein carrying a [4Fe-4S]2+ cluster + 2 S-Adenosyl-L-methionine + 2 Reduced [2Fe-2S] ferredoxin + 8 H+ <=> Dihydrolipoylprotein + [Fe-S] cluster scaffold protein + 2 Hydrogen sulfide + 4 Fe2+ + 2 L-Methionine + 2 5'-Deoxyadenosine + 2 Oxidized [2Fe-2S] ferredoxin (R12424, EC 2.8.1.8). Catalysed by lipoyl synthase: A3Q34_15095.

## Glycine cleavage system (module M00621, complete in this genome)
Step 1: Glycine + Lipoylprotein <=> [Protein]-S8-aminomethyldihydrolipoyllysine + CO2 (R03425, EC 1.4.4.2). Catalysed by glycine cleavage system P protein (glycine dehydrogenase): A3Q34_04335.
Step 2: [Protein]-S8-aminomethyldihydrolipoyllysine + Tetrahydrofolate <=> Dihydrolipoylprotein + 5,10-Methylenetetrahydrofolate + Ammonia (R04125, EC 2.1.2.10). Catalysed by glycine cleavage system T protein (aminomethyltransferase): gcvT (A3Q34_04345).
Step 3: Dihydrolipoylprotein <=> Lipoylprotein. Dihydrolipoylprotein + NAD+ <=> Lipoylprotein + NADH + H+ (R03815, EC 1.8.1.4). Catalysed by dihydrolipoyl dehydrogenase: A3Q34_13390.
Step 4: From the substrate of step 2: Glycine + Tetrahydrofolate => Ammonia + 5,10-Methylenetetrahydrofolate. Glycine + Tetrahydrofolate + NAD+ <=> 5,10-Methylenetetrahydrofolate + Ammonia + CO2 + NADH + H+ (R01221, EC 1.4.1.27). Catalysed by glycine cleavage system P protein (glycine dehydrogenase): A3Q34_04335; dihydrolipoyl dehydrogenase: A3Q34_13390; glycine cleavage system T protein (aminomethyltransferase): gcvT; glycine cleavage system H protein: A3Q34_04340.

## Further reactions
Links Enzyme N6-(dihydrolipoyl)lysine + 2-Methylpropanoyl-CoA and [Dihydrolipoyllysine-residue (2-methylpropanoyl)transferase] S-(2-methylpropanoyl)dihydrolipoyllysine. 2-Methylpropanoyl-CoA + Enzyme N6-(dihydrolipoyl)lysine <=> CoA + [Dihydrolipoyllysine-residue (2-methylpropanoyl)transferase] S-(2-methylpropanoyl)dihydrolipoyllysine (R02662, EC 2.3.1.168). Catalysed by 2-oxoisovalerate dehydrogenase E2 component (dihydrolipoyl transacylase): A3Q34_16120.
Links Enzyme N6-(dihydrolipoyl)lysine + (S)-2-Methylbutanoyl-CoA and [Dihydrolipoyllysine-residue (2-methylpropanoyl)transferase] S-(2-methylbutanoyl)dihydrolipoyllysine. (S)-2-Methylbutanoyl-CoA + Enzyme N6-(dihydrolipoyl)lysine <=> CoA + [Dihydrolipoyllysine-residue (2-methylpropanoyl)transferase] S-(2-methylbutanoyl)dihydrolipoyllysine (R03174, EC 2.3.1.168). Catalysed by 2-oxoisovalerate dehydrogenase E2 component (dihydrolipoyl transacylase): A3Q34_16120.
Links Enzyme N6-(dihydrolipoyl)lysine + 3-Methylbutanoyl-CoA and [Dihydrolipoyllysine-residue (2-methylpropanoyl)transferase] S-(3-methylbutanoyl)dihydrolipoyllysine. 3-Methylbutanoyl-CoA + Enzyme N6-(dihydrolipoyl)lysine <=> CoA + [Dihydrolipoyllysine-residue (2-methylpropanoyl)transferase] S-(3-methylbutanoyl)dihydrolipoyllysine (R04097, EC 2.3.1.168). Catalysed by 2-oxoisovalerate dehydrogenase E2 component (dihydrolipoyl transacylase): A3Q34_16120.
2-Oxoglutarate + Thiamin diphosphate => 3-Carboxy-1-hydroxypropyl-ThPP. 2-Oxoglutarate + Thiamin diphosphate <=> 3-Carboxy-1-hydroxypropyl-ThPP + CO2 (R00621, EC 1.2.4.2). Catalysed by 2-oxoglutarate dehydrogenase E1 component: A3Q34_15655.
3-Carboxy-1-hydroxypropyl-ThPP + Enzyme N6-(lipoyl)lysine <=> [Dihydrolipoyllysine-residue succinyltransferase] S-succinyldihydrolipoyllysine + Thiamin diphosphate (R03316, EC 1.2.4.2). Catalysed by 2-oxoglutarate dehydrogenase E1 component: A3Q34_15655.
Links Thiamin diphosphate + 3-Methyl-2-oxobutanoic acid and 2-Methyl-1-hydroxypropyl-ThPP. 3-Methyl-2-oxobutanoic acid + Thiamin diphosphate <=> 2-Methyl-1-hydroxypropyl-ThPP + CO2 (R07599, EC 1.2.4.4). Catalysed by 2-oxoisovalerate dehydrogenase E1 component subunit alpha: A3Q34_16110; 2-oxoisovalerate dehydrogenase E1 component subunit beta: A3Q34_16115; 2-oxoisovalerate dehydrogenase E1 component: A3Q34_12170.
Links 2-Methyl-1-hydroxypropyl-ThPP + Enzyme N6-(lipoyl)lysine and Thiamin diphosphate + [Dihydrolipoyllysine-residue (2-methylpropanoyl)transferase] S-(2-methylpropanoyl)dihydrolipoyllysine. 2-Methyl-1-hydroxypropyl-ThPP + Enzyme N6-(lipoyl)lysine <=> [Dihydrolipoyllysine-residue (2-methylpropanoyl)transferase] S-(2-methylpropanoyl)dihydrolipoyllysine + Thiamin diphosphate (R07600, EC 1.2.4.4). Catalysed by 2-oxoisovalerate dehydrogenase E1 component subunit alpha: A3Q34_16110; 2-oxoisovalerate dehydrogenase E1 component subunit beta: A3Q34_16115; 2-oxoisovalerate dehydrogenase E1 component: A3Q34_12170.
Links Thiamin diphosphate + 4-Methyl-2-oxopentanoate and 3-Methyl-1-hydroxybutyl-ThPP. 4-Methyl-2-oxopentanoate + Thiamin diphosphate <=> 3-Methyl-1-hydroxybutyl-ThPP + CO2 (R07601, EC 1.2.4.4). Catalysed by 2-oxoisovalerate dehydrogenase E1 component subunit alpha: A3Q34_16110; 2-oxoisovalerate dehydrogenase E1 component subunit beta: A3Q34_16115; 2-oxoisovalerate dehydrogenase E1 component: A3Q34_12170.
Links 3-Methyl-1-hydroxybutyl-ThPP + Enzyme N6-(lipoyl)lysine and Thiamin diphosphate + [Dihydrolipoyllysine-residue (2-methylpropanoyl)transferase] S-(3-methylbutanoyl)dihydrolipoyllysine. 3-Methyl-1-hydroxybutyl-ThPP + Enzyme N6-(lipoyl)lysine <=> [Dihydrolipoyllysine-residue (2-methylpropanoyl)transferase] S-(3-methylbutanoyl)dihydrolipoyllysine + Thiamin diphosphate (R07602, EC 1.2.4.4). Catalysed by 2-oxoisovalerate dehydrogenase E1 component subunit alpha: A3Q34_16110; 2-oxoisovalerate dehydrogenase E1 component subunit beta: A3Q34_16115; 2-oxoisovalerate dehydrogenase E1 component: A3Q34_12170.
Links Thiamin diphosphate + (S)-3-Methyl-2-oxopentanoic acid and 2-Methyl-1-hydroxybutyl-ThPP. (S)-3-Methyl-2-oxopentanoic acid + Thiamin diphosphate <=> 2-Methyl-1-hydroxybutyl-ThPP + CO2 (R07603, EC 1.2.4.4). Catalysed by 2-oxoisovalerate dehydrogenase E1 component subunit alpha: A3Q34_16110; 2-oxoisovalerate dehydrogenase E1 component subunit beta: A3Q34_16115; 2-oxoisovalerate dehydrogenase E1 component: A3Q34_12170.
Links 2-Methyl-1-hydroxybutyl-ThPP + Enzyme N6-(lipoyl)lysine and Thiamin diphosphate + [Dihydrolipoyllysine-residue (2-methylpropanoyl)transferase] S-(2-methylbutanoyl)dihydrolipoyllysine. 2-Methyl-1-hydroxybutyl-ThPP + Enzyme N6-(lipoyl)lysine <=> [Dihydrolipoyllysine-residue (2-methylpropanoyl)transferase] S-(2-methylbutanoyl)dihydrolipoyllysine + Thiamin diphosphate (R07604, EC 1.2.4.4). Catalysed by 2-oxoisovalerate dehydrogenase E1 component subunit alpha: A3Q34_16110; 2-oxoisovalerate dehydrogenase E1 component subunit beta: A3Q34_16115; 2-oxoisovalerate dehydrogenase E1 component: A3Q34_12170.
[Dihydrolipoyllysine-residue succinyltransferase] S-glutaryldihydrolipoyllysine => Enzyme N6-(dihydrolipoyl)lysine + Glutaryl-CoA. Glutaryl-CoA + Enzyme N6-(dihydrolipoyl)lysine <=> CoA + [Dihydrolipoyllysine-residue succinyltransferase] S-glutaryldihydrolipoyllysine (R02571, EC 2.3.1.61). Catalysed by 2-oxoglutarate dehydrogenase E2 component (dihydrolipoamide succinyltransferase): A3Q34_15660.
[Dihydrolipoyllysine-residue succinyltransferase] S-succinyldihydrolipoyllysine => Succinyl-CoA + Enzyme N6-(dihydrolipoyl)lysine. Succinyl-CoA + Enzyme N6-(dihydrolipoyl)lysine <=> CoA + [Dihydrolipoyllysine-residue succinyltransferase] S-succinyldihydrolipoyllysine (R02570, EC 2.3.1.61). Catalysed by 2-oxoglutarate dehydrogenase E2 component (dihydrolipoamide succinyltransferase): A3Q34_15660.

## Modules complete in this genome
Glycine cleavage system (M00621)
Pyruvate oxidation, pyruvate => acetyl-CoA (M00307)
Lipoic acid biosynthesis, plants and bacteria, octanoyl-ACP => dihydrolipoyl-E2/H (M00881)
